Dipeptidases in Saccharomyces cerevisiae S288C
Subsystem of Model Exported from COBRA Toolbox (hongzhonglu/yeast_GEM_multi_omics_analysis), a genome-scale metabolic model of Saccharomyces cerevisiae S288C. It holds 12 reactions and 3 genes.

1. Methionine aminopeptidase 2 (MAP 2) (MetAP 2) (EC 3.4.11.18) (Peptidase M) (r_4156)
   H2O + Met-Ala ⇌ L-methionine + L-alanine  (cytoplasm)
   Genes: MAP2 or MAP1
   Note: added after new annotation (PR #142)

2. Vacuolar aminopeptidase 1 (EC 3.4.11.22) (Aminopeptidase yscI) (Leucine aminopeptidase IV) (LAPIV) (Lysosomal aminopeptidase III) (Polypeptidase) (Vacuolar aminopeptidase I) (r_4203)
   H2O + Ala-Gly ⇌ L-alanine + L-glycine  (cytoplasm)
   Genes: APE1
   Note: added after new annotation (PR #142)

3. Vacuolar aminopeptidase 1 (EC 3.4.11.22) (Aminopeptidase yscI) (Leucine aminopeptidase IV) (LAPIV) (Lysosomal aminopeptidase III) (Polypeptidase) (Vacuolar aminopeptidase I) (r_4204)
   H2O + Ala-Leu ⇌ L-leucine + L-alanine  (cytoplasm)
   Genes: APE1
   Note: added after new annotation (PR #142)

4. dipeptidase (r_4362)
   H2O + Gly-Met → L-methionine + L-glycine  (cytoplasm)

5. dipeptidase (r_4386)
   H2O + Ala-Asp → L-aspartate + L-alanine  (cytoplasm)

6. L-alanyl-gamma-L-glutamate peptidase (r_4409)
   H2O + Ala-Glu → L-glutamate + L-alanine  (cytoplasm)

7. cytosol nonspecific dipeptidase (r_4414)
   H2O + Ala-Gln → L-glutamine + L-alanine  (cytoplasm)

8. Cytosol non-specific dipeptidase (r_4415)
   H2O + Ala-His → L-histidine + L-alanine  (cytoplasm)

9. Cytosol non-specific dipeptidase (r_4416)
   H2O + Ala-Thr → L-alanine + L-threonine  (cytoplasm)

10. Cytosol non-specific dipeptidase (r_4417)
   H2O + Gly-Asn → L-asparagine + L-glycine  (cytoplasm)

11. Cytosol non-specific dipeptidase (r_4418)
   H2O + Gly-Gln → L-glutamine + L-glycine  (cytoplasm)

12. cytosol nonspecific dipeptidase (r_4439)
   H2O + Gly-Glu → L-glutamate + L-glycine  (cytoplasm)